Valine, leucine, and isoleucine metabolism in an organism or community that the file does not name
Subsystem of SRR9220267.asm1 (Gibbons-Lab/2021_microbiome_course_data), a genome-scale metabolic model of an organism or community that the file does not name. It holds 23 reactions and 32 genes.
The model file names no subsystems; reactions are grouped by the subsystem or pathway that their identifiers have in BiGG, VMH, KEGG or MetaCyc, so a group may be only a fragment of its pathway.

1. 3-hydroxyisobutyryl-CoA hydrolase (3HBCOAHL), EC 3.1.2.4
   (S)-3-Hydroxyisobutyryl-CoA + H2O -> 3-Hydroxy-2-methylpropanoate + CoA + H+  (cytosol)
   Genes: k141_26_6
   MetaNetX MNXR137943

2. 3-hydroxyisobutyrate dehydrogenase (HIBDkt), EC 1.1.1.35
   3-Hydroxy-2-methylpropanoate + NAD+ -> H+ + (S)-Methylmalonate semialdehyde + NADH  (cytosol)
   Genes: k141_80_27
   MetaNetX MNXR100633

3. Dihydroxy-acid dehydratase (2,3-dihydroxy-3-methylbutanoate) (DHAD1), EC 4.2.1.9
   (R)-2,3-Dihydroxy-3-methylbutanoate -> 3-Methyl-2-oxobutanoate + H2O  (cytosol)
   Genes: k141_106_158 or k141_107_7
   Rhea 24809, 24810; KEGG R04441; MetaNetX MNXR97358

4. 2-isopropylmalate synthase (IPPS), EC 2.3.3.13
   3-Methyl-2-oxobutanoate + Acetyl-CoA + H2O -> 3-Carboxy-3-hydroxy-4-methylpentanoate + CoA + H+  (cytosol)
   Genes: k141_302_36
   Rhea 21524, 21525; KEGG R01213; MetaNetX MNXR100879

5. 2-isopropylmalate hydratase (IPPMIb), EC 4.2.1.33
   2-Isopropylmaleate + H2O <-> 3-Carboxy-3-hydroxy-4-methylpentanoate  (cytosol)
   Genes: k141_302_38 or k141_302_39 or (k141_302_38 and k141_302_39)
   Rhea 16293, 16294; KEGG R03968; MetaNetX MNXR100826

6. Valine transaminase (VALTA), EC 2.6.1.42, 2.6.1.6
   2-Oxoglutarate + L-Valine <-> 3-Methyl-2-oxobutanoate + L-Glutamate  (cytosol)
   Genes: k141_107_6 or k141_243_49
   Rhea 24813, 24814; KEGG R01214; MetaNetX MNXR96230

7. Valine-pyruvate aminotransferase (VPAMTr), EC 2.6.1.66
   3-Methyl-2-oxobutanoate + L-Alanine <-> Pyruvate + L-Valine  (cytosol)
   Genes: k141_239_33
   Rhea 22912, 22913; KEGG R01215; MetaNetX MNXR105217

8. 2-aceto-2-hydroxybutanoate synthase (ACHBS), EC 2.2.1.6
   2-Oxobutanoate + H+ + Pyruvate -> (S)-2-Aceto-2-hydroxybutanoate + CO2  (cytosol)
   Genes: k141_107_4 or k141_129_3 or k141_302_33 or k141_302_34 or (k141_107_4 and k141_107_5) or (k141_107_4 and k141_302_33) or (k141_129_3 and k141_302_33) or (k141_158_28 and k141_158_29) or (k141_246_5 and k141_302_33) or (k141_302_33 and k141_302_34)
   Rhea 27654, 27655; KEGG R08648; MetaNetX MNXR95260

9. Ketol-acid reductoisomerase (2-Acetolactate) (KARA2), EC 1.1.1.86
   (S)-2-Aceto-2-hydroxybutanoate + H+ + NADPH <-> (R)-2,3-Dihydroxy-3-methylpentanoate + NADP+  (cytosol)
   Genes: k141_107_10
   Rhea 13493, 13494; MetaNetX MNXR100902

10. Dihydroxy-acid dehydratase (2,3-dihydroxy-3-methylpentanoate) (DHAD2), EC 4.2.1.9
   (R)-2,3-Dihydroxy-3-methylpentanoate -> (S)-3-Methyl-2-oxopentanoate + H2O  (cytosol)
   Genes: k141_106_158 or k141_107_7
   Rhea 27694, 27695; KEGG R05070; MetaNetX MNXR97359

11. Isoleucine transaminase (ILETA), EC 2.6.1.42
   2-Oxoglutarate + L-Isoleucine <-> (S)-3-Methyl-2-oxopentanoate + L-Glutamate  (cytosol)
   Genes: k141_107_6 or k141_243_49
   Rhea 24801, 24802; KEGG R02199; MetaNetX MNXR96228

12. Leucine transaminase (LEUTA), EC 2.6.1.42, 2.6.1.6, 2.6.1.67
   2-Oxoglutarate + L-Leucine <-> 4-Methyl-2-oxopentanoate + L-Glutamate  (cytosol)
   Genes: k141_107_6 or k141_243_49
   Rhea 18321, 18322; KEGG R01090; MetaNetX MNXR96229

13. Leucine transaminase (irreversible) (LEUTAi), EC 2.6.1.42, 2.6.1.6, 2.6.1.67
   4-Methyl-2-oxopentanoate + L-Glutamate -> 2-Oxoglutarate + L-Leucine  (cytosol)
   Genes: k141_107_6 or k141_86_19
   Rhea 18321, 18322; KEGG R01090; MetaNetX MNXR96229

14. Acetolactate synthase (ACLS), EC 2.2.1.6
   H+ + 2 Pyruvate -> (S)-2-Acetolactate + CO2  (cytosol)
   Genes: k141_107_4 or k141_107_8 or k141_129_3 or k141_302_33 or k141_302_34 or (k141_107_4 and k141_107_5) or (k141_107_4 and k141_302_33) or (k141_158_28 and k141_158_29) or (k141_246_5 and k141_302_33) or (k141_302_33 and k141_302_34)
   Rhea 25249, 25250; KEGG R00226; MetaNetX MNXR95271

15. Ketol-acid reductoisomerase (2,3-dihydroxy-3-methylbutanoate) (KARA1), EC 1.1.1.383, 1.1.1.86
   (R)-2,3-Dihydroxy-3-methylbutanoate + NADP+ <-> (S)-2-Acetolactate + H+ + NADPH  (cytosol)
   Genes: k141_107_10
   Rhea 22068, 22069; KEGG R04439; MetaNetX MNXR97523

16. IBHH
   2 methylbutyraldehyde + NADH <-> H+ + Isobutanol + NAD+  (cytosol)
   Genes: k141_19_47 or k141_239_11

17. 3-isopropylmalate dehydrogenase (IPMD), EC 1.1.1.85
   3-Carboxy-2-hydroxy-4-methylpentanoate + NAD+ -> 3-Carboxy-4-methyl-2-oxopentanoate + H+ + NADH  (cytosol)
   Genes: k141_106_107 or k141_243_5 or k141_302_37
   Rhea 10892, 10893; KEGG R04426; MetaNetX MNXR100878

18. 2-Oxo-4-methyl-3-carboxypentanoate decarboxylation (OMCDC), EC 1.1.1.85
   3-Carboxy-4-methyl-2-oxopentanoate + H+ -> 4-Methyl-2-oxopentanoate + CO2  (cytosol)
   Genes: k141_243_5 or k141_302_37 (can also be spontaneous)
   Rhea 25078, 25079; KEGG R01652; MetaNetX MNXR102180

19. 3-isopropylmalate dehydratase (IPPMIa), EC 4.2.1.33
   3-Carboxy-2-hydroxy-4-methylpentanoate <-> 2-Isopropylmaleate + H2O  (cytosol)
   Genes: k141_302_38 or k141_302_39 or (k141_302_38 and k141_302_39)
   Rhea 10676, 10677; KEGG R04001; MetaNetX MNXR100827

20. Isovaleryl CoA synthetase (IVCS)
   3-Methylbutanoic acid + ATP + CoA -> AMP + Isovaleryl-CoA + Diphosphate  (cytosol)
   Genes: k141_106_6

21. Methylmalonate semialdehyde dehydrogenase (MMSAD1), EC 1.2.1.27
   2-Methyl-3-oxopropanoate + CoA + NAD+ -> CO2 + NADH + Propanoyl-CoA  (cytosol)
   Genes: k141_108_12 or k141_294_43
   KEGG R00922; MetaNetX MNXR101662

22. L-threonine deaminase (THRD_L), EC 4.3.1.19
   L-Threonine -> 2-Oxobutanoate + Ammonium  (cytosol)
   Genes: k141_106_121 or k141_107_8 or k141_264_79 or k141_302_33 or k141_302_34 or k141_80_22
   Rhea 22108, 22109; KEGG R00996; MetaNetX MNXR104714

23. Isoleucine biosynthesi step i (ilvg)
   2-Oxobutanoate + Hydroxy ethyl Thiamin diphosphate -> (S)-2-Aceto-2-hydroxybutanoate + Thiamine diphosphate  (cytosol)
   Genes: (k141_107_4 and k141_107_5) or (k141_158_28 and k141_158_29) or (k141_302_33 and k141_302_34)
   MetaNetX MNXR105294